One subsystem of blankName (saracardoso/Metabolic_Models), a genome-scale metabolic model of Homo sapiens: 47 reactions and 53 genes.

1. MAR04111, EC 1.1.1.42
   H+ + oxalosuccinate => AKG + CO2  (cytosol)
   Genes: IDH1 or IDH2
   Evidence: PMID 16489927, 9866202 Closed in the default model.

2. MAR04112, EC 1.1.1.42
   H+ + oxalosuccinate => AKG + CO2  (mitochondria)
   Genes: IDH1 or IDH2
   Evidence: PMID 16489927, 9866202 Closed in the default model.

3. MAR04209, EC 1.2.4.2
   AKG + H+ + thiamin-PP => 3-carboxy-1-hydroxypropyl-ThPP + CO2  (mitochondria)
   Genes: OGDH or DHTKD1 or OGDHL
   Evidence: PMID 10676873, 3207422 Closed in the default model.

4. MAR06413, EC 1.2.4.2
   3-carboxy-1-hydroxypropyl-ThPP + lipoamide => S-succinyldihydrolipoamide + thiamin-PP  (mitochondria)
   Genes: OGDH or DHTKD1 or OGDHL
   Evidence: PMID 10676873 Closed in the default model.

5. MAR06414, EC 2.3.1.61
   CoA + S-succinyldihydrolipoamide <=> dihydrolipoamide + succinyl-CoA  (mitochondria)
   Genes: DLST
   Evidence: PMID 8076640, 9620315

6. MAR03787, EC 2.8.3.5
   acetoacetate + succinyl-CoA => acetoacetyl-CoA + succinate  (mitochondria)
   Genes: OXCT1 or OXCT2
   Evidence: PMID 8751852 Closed in the default model.

7. MAR04147, EC 6.2.1.4
   CoA + GTP + succinate <=> GDP + Pi + succinyl-CoA  (mitochondria)
   Genes: (SUCLG1 and SUCLG2) or (SUCLA2 and SUCLG1)
   Evidence: PMID 2943604, 3422742, 3956747, 9765291

8. MAR04152, EC 6.2.1.5
   ADP + Pi + succinyl-CoA <=> ATP + CoA + succinate  (mitochondria)
   Genes: (SUCLG1 and SUCLG2) or (SUCLA2 and SUCLG1)
   Evidence: PMID 2943604, 3956747, 9765291

9. MAR04652, EC 1.3.5.1
   fumarate + ubiquinol <=> succinate + ubiquinone  (mitochondria)
   Genes: SDHA and SDHB and SDHC and SDHD
   Evidence: PMID 2843227

10. MAR08743, EC 1.3.5.1
   FADH2 + fumarate <=> FAD + succinate  (mitochondria)
   Genes: SDHA and SDHB and SDHC and SDHD

11. MAR05297, EC 1.2.4.2
   AKG + CoA + NAD+ => CO2 + NADH + succinyl-CoA  (mitochondria)
   Genes: DLD and OGDH and DLST
   Evidence: PMID 18004749, 18206986, 3207422

12. MAR06411, EC 1.2.4.2
   AKG + H+ + lipoamide => CO2 + S-succinyldihydrolipoamide  (mitochondria)
   Genes: OGDH or DHTKD1 or OGDHL
   Evidence: PMID 10676873

13. MAR04113, EC 1.1.1.42
   H+ + oxalosuccinate => AKG + CO2  (peroxisome)
   Genes: IDH1 or IDH2
   Evidence: PMID 16489927, 9866202 Closed in the default model.

14. MAR04149, EC 2.3.3.8
   ATP + citrate + CoA => acetyl-CoA + ADP + OAA + Pi  (cytosol)
   Genes: ACLY
   Evidence: PMID 1371749, 7417478

15. MAR04139, EC 1.1.1.37
   H+ + NADH + OAA => malate + NAD+  (cytosol)
   Genes: MDH1 or MDH1B
   Evidence: PMID 6625603, 7305925 Closed in the default model.

16. MAR04408, EC 4.2.1.2
   fumarate + H2O <=> malate  (cytosol)
   Genes: FH
   Evidence: PMID 7287666

17. MAR04410, EC 4.2.1.2
   fumarate + H2O <=> malate  (mitochondria)
   Genes: FH
   Evidence: PMID 7287666

18. MAR04141, EC 1.1.1.37
   H+ + NADH + OAA <=> malate + NAD+  (mitochondria)
   Genes: MDH2
   Evidence: PMID 6625603, 7305925

19. MAR04454, EC 4.2.1.3
   citrate => isocitrate  (cytosol)
   Genes: ACO1 or IREB2
   Evidence: PMID 15263083, 16511074 Closed in the default model.

20. MAR00710, EC 1.1.1.42
   isocitrate + NADP+ => AKG + CO2 + NADPH  (cytosol)
   Genes: IDH1 or IDH2
   Evidence: PMID 10521434, 15173171 Closed in the default model.

21. MAR04458, EC 4.2.1.3
   cis-aconitate + H2O => citrate  (mitochondria)
   Genes: ACO2 or ACO1
   Evidence: PMID 15263083, 16511074 Closed in the default model.

22. MAR04145, EC 2.3.3.1, 2.3.3.3
   citrate + CoA + H+ <=> acetyl-CoA + H2O + OAA  (mitochondria)
   Genes: CS
   Evidence: PMID 12549038

23. MAR04456, EC 4.2.1.3
   citrate <=> isocitrate  (mitochondria)
   Genes: ACO2 or ACO1
   Evidence: PMID 15263083, 16511074

24. MAR03957, EC 1.1.1.41
   isocitrate + NAD+ => AKG + CO2 + NADH  (mitochondria)
   Genes: IDH3G or IDH3B or IDH3A

25. MAR03958, EC 1.1.1.42
   isocitrate + NADP+ => AKG + CO2 + NADPH  (mitochondria)
   Genes: IDH1 or IDH2 Closed in the default model.

26. MAR05294, EC 4.1.-.-
   citrate => acetate + OAA  (mitochondria)
   Genes: CLYBL
   Evidence: PMID 11741334 Closed in the default model.

27. MAR04465, EC 1.1.1.79, 1.1.1.81
   H+ + hydroxypyruvate + NADPH => glycerate + NADP+  (cytosol)
   Genes: GRHPR
   Evidence: PMID 2689175, 4835376, 8120891, 9463747

28. MAR08781
   ATP + glycerate => 2-phospho-D-glycerate + ADP + H+  (cytosol) Closed in the default model.

29. MAR04585, EC 1.1.1.42
   H+ + NADPH + oxalosuccinate => isocitrate + NADP+  (cytosol)
   Genes: IDH1 or IDH2
   Evidence: PMID 10521434, 16489927, 9866202 Closed in the default model.

30. MAR04586, EC 1.1.1.42
   H+ + NADPH + oxalosuccinate => isocitrate + NADP+  (mitochondria)
   Genes: IDH1 or IDH2
   Evidence: PMID 10521434, 16489927, 9866202 Closed in the default model.

31. MAR04587, EC 1.1.1.42
   H+ + NADPH + oxalosuccinate => isocitrate + NADP+  (peroxisome)
   Genes: IDH1 or IDH2
   Evidence: PMID 10521434, 16489927, 9866202 Closed in the default model.

32. MAR04588, EC 1.1.1.42
   H+ + NADH + oxalosuccinate => isocitrate + NAD+  (mitochondria)
   Genes: IDH1 or IDH2
   Evidence: PMID 10521434, 16489927, 18484410, 9866202 Closed in the default model.

33. MAR04589, EC 4.2.1.3
   cis-aconitate + H2O => isocitrate  (mitochondria)
   Genes: ACO2 or ACO1
   Evidence: PMID 15263083, 16511074 Closed in the default model.

34. MAR07706, EC 1.1.3.15
   glycolate + O2 => glyoxalate + H2O2  (peroxisome)
   Genes: HAO1 or HAO2 Closed in the default model.

35. MAR07704, EC 1.1.3.15
   glyoxalate + H2O + O2 => H+ + H2O2 + oxalate  (peroxisome)
   Genes: HAO1 or HAO2 Closed in the default model.

36. MAR08772, EC 2.7.1.3
   ATP + D-xylulose => ADP + D-xylulose-1-phosphate + H+  (cytosol)
   Genes: KHK Closed in the default model.

37. MAR08773, EC 4.1.2.13
   D-xylulose-1-phosphate => DHAP + glycolaldehyde  (cytosol)
   Genes: ALDOC or ALDOB or ALDOA or LOC112694756 Closed in the default model.

38. MAR08775, EC 1.2.1.4, 1.2.1.5
   glycolaldehyde + H2O + NAD+ => glycolate + 2 H+ + NADH  (cytosol)
   Genes: ALDH3B1 or ALDH3A2 or ALDH3A1 or ALDH3B2 or ALDH9A1 or ALDH7A1 or ALDH1A3 Closed in the default model.

39. MAR08774
   H+ + hydroxypyruvate => CO2 + glycolaldehyde  (cytosol) Closed in the default model.

40. MAR08777
   H+ + hydroxypyruvate => CO2 + glycolaldehyde  (mitochondria) Closed in the default model.

41. MAR08778, EC 1.2.1.3
   glycolaldehyde + H2O + NAD+ => glycolate + 2 H+ + NADH  (mitochondria)
   Genes: ALDH3A2 or ALDH2 or ALDH1B1 or ALDH9A1 or ALDH7A1 Closed in the default model.

42. MAR08779
   glyoxalate + H+ + NADPH => glycolate + NADP+  (mitochondria)
   Genes: GRHPR

43. MAR08780, EC 1.1.1.27
   glyoxalate + H2O + NAD+ => 2 H+ + NADH + oxalate  (cytosol)
   Genes: LDHB or UEVLD or LDHC or LDHAL6A or LDHD or LDHAL6B

44. MAR08782, EC 1.1.1.79, 1.1.1.81
   H+ + hydroxypyruvate + NADH => glycerate + NAD+  (cytosol)
   Genes: GRHPR

45. Hydroxypyruvate Reductase (NADH), EC 1.1.1.27
   3 H+ + 2 hydroxypyruvate + NADH => NAD+ + 2 (S)-Glycerate  (cytosol)
   Genes: (LDHB and LDHA) or LDHB or LDHA or LDHC or LDHAL6A or LDHD or LDHAL6B
   Evidence: PMID 14635115, 5635456

46. Malate Dehydrogenase, Peroxisomal
   NAD+ + malate <=> H+ + NADH + OAA  (peroxisome)
   Evidence: PMID 17173541

47. Citrate Lyase, EC 4.1.3.6
   citrate => acetate + OAA  (cytosol)
   Genes: CLYBL
   Evidence: PMID 11741334 Closed in the default model.

Subsystem: Tricarboxylic acid cycle and glyoxylate/dicarboxylate metabolism